Cardiolipin Biosynthesis CL(i-14:0/i-16:0/i-12:0/a-15:0) (SMP0063065, PW064024)

Organism: Homo sapiens
Category: Disease

Summary:
Cardiolipin (CL) is an important component of the inner mitochondrial membrane where it constitutes about 20% of the total lipid composition. It is essential for the optimal function of numerous enzymes that are involved in mitochondrial energy metabolism. (Wikipedia) Cardiolipin biosynthesis occurs mainly in the mitochondria, but there also exists an alternative synthesis route for CDP-diacylglycerol that takes place in the endoplasmic reticulum. This second route may supplement this pathway. All membrane-localized enzymes are coloured dark green in the image. First, dihydroxyacetone phosphate (or glycerone phosphate) from glycolysis is used by the cytosolic enzyme glycerol-3-phosphate dehydrogenase [NAD(+)] to synthesize sn-glycerol 3-phosphate. Second, the mitochondrial outer membrane enzyme glycerol-3-phosphate acyltransferase esterifies an acyl-group to the sn-1 position of sn-glycerol 3-phosphate to form 1-acyl-sn-glycerol 3-phosphate (lysophosphatidic acid or LPA). Third, the enzyme 1-acyl-sn-glycerol-3-phosphate acyltransferase converts LPA into phosphatidic acid (PA or 1,2-diacyl-sn-glycerol 3-phosphate) by esterifying an acyl-group to the sn-2 position of the glycerol backbone. PA is then transferred to the inner mitochondrial membrane to continue cardiolipin synthesis. Fourth, magnesium-dependent phosphatidate cytidylyltransferase catalyzes the conversion of PA into CDP-diacylglycerol. Fifth, CDP-diacylglycerol--glycerol-3-phosphate 3-phosphatidyltransferase synthesizes phosphatidylglycerophosphate (PGP). Sixth, phosphatidylglycerophosphatase and protein-tyrosine phosphatase dephosphorylates PGP to form phosphatidylglycerol (PG). Last, cardiolipin synthase catalyzes the synthesis of cardiolipin by transferring a phosphatidyl group from a second CDP-diacylglycerol to PG. It requires a divalent metal cation cofactor. Newly synthesized cardiolipins undergo remodeling, a process carried out by the enzyme tafazzin. A mutated tafazzin gene disrupts this post-synthetic remodeling and causes Barth syndrome (BTHS), an X-linked human disease (PMID: 16973164). BTHS patients seem to lack acyl specificity and consequently, many potential cardiolipin species can exist (PMID: 16226238).

Proteins:
Phosphatidate cytidylyltransferase 2 (CDS2, O95674); Cardiolipin synthase (CRLS1, Q9UJA2); CDP-diacylglycerol--glycerol-3-phosphate 3-phosphatidyltransferase, mitochondrial (PGS1, Q32NB8); Glycerol-3-phosphate acyltransferase 1, mitochondrial (GPAM, Q9HCL2); Glycerol-3-phosphate dehydrogenase [NAD(+)], cytoplasmic (GPD1, P21695); Phosphatidylglycerophosphatase and protein-tyrosine phosphatase 1 (PTPMT1, Q8WUK0); 1-acyl-sn-glycerol-3-phosphate acyltransferase epsilon (AGPAT5, Q9NUQ2)

Metabolites:
CDP-DG(i-12:0/a-15:0); CDP-DG(i-14:0/i-16:0); CL(i-14:0/i-16:0/i-12:0/a-15:0); Coenzyme A; Cytidine monophosphate; Cytidine triphosphate; Dihydroxyacetone phosphate; Glycerol 3-phosphate; Hydrogen Ion; Isohexadecanoyl-CoA; Isotetradecanoyl-CoA; LPA(i-14:0/0:0); NAD; NADH; PA(i-14:0/i-16:0); PG(i-14:0/i-16:0); PGP(i-14:0/i-16:0); Phosphate; Pyrophosphate; Water

Reactions:
1. NADH + Dihydroxyacetone phosphate + Hydrogen Ion => NAD + Glycerol 3-phosphate; enzyme: Glycerol-3-phosphate dehydrogenase [NAD(+)], cytoplasmic (GPD1)
2. Isotetradecanoyl-CoA + Glycerol 3-phosphate => Coenzyme A + LPA(i-14:0/0:0); enzyme: Glycerol-3-phosphate acyltransferase 1, mitochondrial (GPAM)
3. LPA(i-14:0/0:0) + Isohexadecanoyl-CoA => Coenzyme A + PA(i-14:0/i-16:0); enzyme: 1-acyl-sn-glycerol-3-phosphate acyltransferase epsilon (AGPAT5)
4. Cytidine triphosphate + PA(i-14:0/i-16:0) => CDP-DG(i-14:0/i-16:0) + Pyrophosphate; enzyme: Phosphatidate cytidylyltransferase 2 (CDS2); EC 2.7.7.41
5. CDP-DG(i-14:0/i-16:0) + Glycerol 3-phosphate => Cytidine monophosphate + PGP(i-14:0/i-16:0); enzyme: CDP-diacylglycerol--glycerol-3-phosphate 3-phosphatidyltransferase, mitochondrial (PGS1); EC 2.7.8.5
6. Water + PGP(i-14:0/i-16:0) => PG(i-14:0/i-16:0) + Phosphate; enzyme: Phosphatidylglycerophosphatase and protein-tyrosine phosphatase 1 (PTPMT1)
7. CDP-DG(i-12:0/a-15:0) + PG(i-14:0/i-16:0) => Cytidine monophosphate + CL(i-14:0/i-16:0/i-12:0/a-15:0); enzyme: Cardiolipin synthase (CRLS1)

Linked pathways:
Glycolysis via Dihydroxyacetone phosphate

References:
PMID 16678169, PMID 21173190, PMID 22409430, PMID 18238778, PMID 16460752, PMID 24549054, PMID 7772607, PMID 14702039, PMID 17974005